One subsystem of Model Exported from COBRA Toolbox (emilpaulitz/PCM), a genome-scale metabolic model of an organism or community that the file does not name: 4 reactions and 3 genes.

reaction | equation | compartment | EC | gene rule | PMID
alpha-D-Glucose 6-phosphate ketol-isomerase | alpha-D-Glucose 6-phosphate <=> D-Fructose 6-phosphate | chloroplast | 5.3.1.9 | ATws_4_4G31790 | -
Phosphoglucomutase | beta-D-glucose 6-phosphate <=> Glucose 1-phosphate | chloroplast | 5.4.2.2 | ATws_4_5G50410 | -
alpha-D-glucose 1,6-phosphomutase | 2 H+, proton + Glucose 1-phosphate <=> D-Glucose 6-phosphate | chloroplast | 5.4.2.2 | ATws_4_5G50410 | -
UDPG pyrophosphorylase | Uridine triphosphate + H+, proton + Glucose 1-phosphate <=> Diphosphate, Pyrophosphate + UDP-Glucose | chloroplast | 2.7.7.9 | ATws_4_3G51220 | -

Subsystem: MetaCyc:sucrose degradation II (sucrose synthase)